Reactions with no subsystem in Homo sapiens (part 1 of 112)
Subsystem of Male whole body metabolic reconstruction, Harvey. (Digital-Metabolic-Twin-Centre/gpuGEM), a genome-scale metabolic model of Homo sapiens. It holds 29188 reactions and 1280 genes.

- sIEC_cit <=> sIEC_icit in the cytosol. sIEC_ACONT, encoded by ACO2 or ACO1.
- 8 sIEC_h2o + sIEC_strch1 => 8 sIEC_glc_D + sIEC_strch2 in the luI. sIEC_AMY1e[luI], encoded by SLC3A2 or AMY2B or AMY1C or AMY1A or AMY1B or (SLC3A1 and SLC7A9) or AMY1A or AMY2A.
- sIEC_h2o [cytosol] + 2 sIEC_na1 [luI] + sIEC_atp [cytosol] + sIEC_glc_D [luI] => sIEC_h [cytosol] + 2 sIEC_na1 [cytosol] + sIEC_adp [cytosol] + sIEC_pi [cytosol] + sIEC_glc_D [cytosol]. sIEC_GLCSGLT1le[luI], encoded by SLC5A1.
- sIEC_atp + sIEC_amp <=> 2 sIEC_adp in the cytosol. sIEC_ADK1, encoded by AK4 or AK4 or AK2 or AK2 or AK2 or AK4.
- sIEC_amp + sIEC_gtp <=> sIEC_adp + sIEC_gdp in the cytosol. sIEC_ADK3, encoded by AK5 or AK5.
- sIEC_atp + sIEC_cmp <=> sIEC_adp + sIEC_cdp in the cytosol. sIEC_CYTK1, encoded by CMPK1.
- sIEC_atp + sIEC_dcmp <=> sIEC_adp + sIEC_dcdp in the cytosol. sIEC_CYTK2, encoded by CMPK1.
- sIEC_atp + sIEC_dgmp <=> sIEC_adp + sIEC_dgdp in the cytosol. sIEC_DGK1, encoded by GUK1.
- sIEC_atp + sIEC_dtmp <=> sIEC_adp + sIEC_dtdp in the cytosol. sIEC_DTMPK, encoded by DTYMK.
- sIEC_atp + sIEC_thf + sIEC_for <=> sIEC_adp + sIEC_pi + sIEC_10fthf in the cytosol. sIEC_FTHFL, encoded by MTHFD1L or MTHFD1.
- sIEC_aicar + sIEC_10fthf <=> sIEC_fprica + sIEC_thf in the cytosol. sIEC_AICART, encoded by ATIC.
- sIEC_h2o + sIEC_imp <=> sIEC_fprica in the cytosol. sIEC_IMPC, encoded by ATIC.
- sIEC_10fthf + sIEC_gar <=> sIEC_h + sIEC_thf + sIEC_fgam in the cytosol. sIEC_GARFT, encoded by GART or GART.
- sIEC_h2o + sIEC_atp + sIEC_gln_L + sIEC_fgam => sIEC_h + sIEC_glu_L + sIEC_adp + sIEC_pi + sIEC_fpram in the cytosol. sIEC_PRFGS, encoded by PFAS.
- sIEC_atp + sIEC_gmp <=> sIEC_adp + sIEC_gdp in the cytosol. sIEC_GK1, encoded by GUK1.
- sIEC_atp + sIEC_gdp <=> sIEC_adp + sIEC_gtp in the cytosol. sIEC_NDPK1, encoded by (NME3) or (NME2 and NME1) or (NME6) or (NME7) or (NME7) or (NME2 and NME1).
- sIEC_atp + sIEC_udp <=> sIEC_adp + sIEC_utp in the cytosol. sIEC_NDPK2, encoded by (NME2 and NME1) or (NME1 and NME2).
- sIEC_atp + sIEC_cdp <=> sIEC_adp + sIEC_ctp in the cytosol. sIEC_NDPK3, encoded by NME4 or NME6.
- sIEC_atp + sIEC_dtdp <=> sIEC_adp + sIEC_dttp in the cytosol. sIEC_NDPK4, encoded by NME4.
- sIEC_atp + sIEC_dgdp <=> sIEC_adp + sIEC_dgtp in the cytosol. sIEC_NDPK5, encoded by NME4 or NME6.
- sIEC_atp + sIEC_dudp <=> sIEC_adp + sIEC_dutp in the cytosol. sIEC_NDPK6, encoded by NME4 or NME6.
- sIEC_atp + sIEC_dcdp <=> sIEC_adp + sIEC_dctp in the cytosol. sIEC_NDPK7, encoded by NME4.
- sIEC_atp + sIEC_dadp <=> sIEC_adp + sIEC_datp in the cytosol. sIEC_NDPK8, encoded by NME4 or NME6.
- sIEC_atp + sIEC_3pg <=> sIEC_adp + sIEC_13dpg in the cytosol. sIEC_PGK, encoded by PGK1 or MIA3 or PGK2.
- sIEC_nad + sIEC_pi + sIEC_g3p <=> sIEC_h + sIEC_nadh + sIEC_13dpg in the cytosol. sIEC_GAPD, encoded by GAPDH or GAPDHS.
- sIEC_25hvitd3 + sIEC_h + sIEC_nadph + sIEC_o2 => sIEC_1a25dhvitd3 + sIEC_h2o + sIEC_nadp in the cytosol. sIEC_25HVITD3c, encoded by CYP27B1.
- sIEC_h2o + sIEC_3snpyr => sIEC_h + sIEC_pyr + sIEC_so3 in the cytosol. sIEC_3SPYRSP, no gene assigned.
- 2 sIEC_h + sIEC_o2 + 2 sIEC_3sala => 2 sIEC_Lcyst in the cytosol. sIEC_3SALAOX, no gene assigned.
- sIEC_h + sIEC_Lcyst => sIEC_co2 + sIEC_taur in the cytosol. sIEC_LCYSTCBOXL, encoded by CSAD or GAD1 or GAD2 or GAD1.
- sIEC_co2 + sIEC_air <=> sIEC_h + sIEC_5aizc in the cytosol. sIEC_AIRCr, encoded by PAICS.
- sIEC_atp + sIEC_asp_L + sIEC_5aizc <=> sIEC_h + sIEC_adp + sIEC_pi + sIEC_25aics in the cytosol. sIEC_PRASCS, encoded by PAICS.
- sIEC_25aics => sIEC_fum + sIEC_aicar in the cytosol. sIEC_ADSL2, encoded by ADSL or ADSL.
- sIEC_argsuc <=> sIEC_fum + sIEC_arg_L in the cytosol. sIEC_ARGSL, encoded by ASL.
- sIEC_h2o + sIEC_arg_L => sIEC_orn + sIEC_urea in the cytosol. sIEC_ARGN, encoded by ARG2.
- sIEC_h + sIEC_orn => sIEC_co2 + sIEC_ptrc in the cytosol. sIEC_ORNDC, encoded by ODC1.
- sIEC_o2 + sIEC_h2o + sIEC_ptrc => sIEC_4abutn + sIEC_nh4 + sIEC_h2o2 in the cytosol. sIEC_PTRCOX1, encoded by AOC1 or AOC2 or AOC3 or AOC2.
- sIEC_h2o + sIEC_4abutn + sIEC_nad => 2 sIEC_h + sIEC_4abut + sIEC_nadh in the cytosol. sIEC_ABUTD, encoded by ALDH9A1.
- sIEC_h + sIEC_3sala + sIEC_akg => sIEC_glu_L + sIEC_3snpyr in the cytosol. sIEC_3SALATAi, encoded by GOT1.
- sIEC_akg + sIEC_ala_L <=> sIEC_glu_L + sIEC_pyr in the cytosol. sIEC_ALATA_L, encoded by GPT or GPT2.
- sIEC_akg + sIEC_asp_L <=> sIEC_glu_L + sIEC_oaa in the cytosol. sIEC_ASPTA, encoded by GOT2.
- sIEC_glu_L + sIEC_atp + sIEC_nh4 => sIEC_h + sIEC_adp + sIEC_pi + sIEC_gln_L in the cytosol. sIEC_GLNS, encoded by SLC1A5.
- sIEC_atp + sIEC_gly + sIEC_pram <=> sIEC_h + sIEC_adp + sIEC_pi + sIEC_gar in the cytosol. sIEC_PRAGSr, encoded by GART or GART.
- sIEC_h + sIEC_adp + sIEC_pep => sIEC_pyr + sIEC_atp in the cytosol. sIEC_PYK, encoded by PKM or PKLR or PKM or PKLR or PKM.
- sIEC_coa + sIEC_atp + sIEC_cit => sIEC_accoa + sIEC_adp + sIEC_pi + sIEC_oaa in the cytosol. sIEC_ACITL, encoded by ACLY or ACLY.
- 2 sIEC_accoa <=> sIEC_aacoa + sIEC_coa in the cytosol. sIEC_ACACT1r, encoded by (HADHA and HADHB) or ACAT1.
- sIEC_h2o + sIEC_accoa + sIEC_aacoa <=> sIEC_h + sIEC_coa + sIEC_hmgcoa in the cytosol. sIEC_HMGCOASi, encoded by HMGCS1 or HMGCS1.
- sIEC_crn + sIEC_lnlncacoa <=> sIEC_coa + sIEC_lnlncacrn in the cytosol. sIEC_LNLNCACPT1, encoded by CPT1B or CPT1B or CPT1B or CPT1C or CPT1A or CPT1B.
- sIEC_crn + sIEC_arachcoa <=> sIEC_coa + sIEC_arachcrn in the cytosol. sIEC_ARACHCPT1, encoded by CPT1B or CPT1A or CPT1B or CPT1B or CPT1B or CPT1C.
- sIEC_crn + sIEC_arachdcoa <=> sIEC_coa + sIEC_arachdcrn in the cytosol. sIEC_C204CPT1, encoded by CPT1A or CPT1B or CPT1B or CPT1B or CPT1B or CPT1C.
- sIEC_crn + sIEC_pmtcoa <=> sIEC_coa + sIEC_pmtcrn in the cytosol. sIEC_C160CPT1, encoded by CPT1C or CPT1B or CPT1A or CPT1B or CPT1B.
- sIEC_crn + sIEC_stcoa <=> sIEC_coa + sIEC_stcrn in the cytosol. sIEC_C180CPT1, encoded by CPT1B or CPT1B or CPT1C or CPT1B or CPT1A or CPT1B.
- sIEC_crn + sIEC_odecoa <=> sIEC_coa + sIEC_odecrn in the cytosol. sIEC_C181CPT1, encoded by CPT1C or CPT1B or CPT1A or CPT1B or CPT1B or CPT1B.
- sIEC_coa + sIEC_atp + sIEC_ocdcea => sIEC_amp + sIEC_ppi + sIEC_odecoa in the cytosol. sIEC_FACOAL181i, encoded by ACSL1 or ACSL3 or ACSL3 or ACSL4 or ACSBG2.
- sIEC_h2o + sIEC_amp => sIEC_pi + sIEC_adn in the cytosol. sIEC_NTD7, encoded by NT5E or NT5C.
- sIEC_h + sIEC_h2o + sIEC_adn => sIEC_ins + sIEC_nh4 in the cytosol. sIEC_ADA, encoded by ADA.
- sIEC_atp + sIEC_ins => sIEC_h + sIEC_adp + sIEC_imp in the cytosol. sIEC_INSK, no gene assigned.
- sIEC_adp + sIEC_trdrd => sIEC_h2o + sIEC_dadp + sIEC_trdox in the cytosol. sIEC_RNDR1, encoded by (RRM1 and RRM2) or RRM2B.
- sIEC_h2o + sIEC_fmn => sIEC_pi + sIEC_ribflv in the cytosol. sIEC_ACP1_FMN_, encoded by ACP1 or ACP1 or ACP1 or ACP3 or ACP6 or ACP5.
- sIEC_asp_L + sIEC_cbp <=> sIEC_h + sIEC_pi + sIEC_cbasp in the cytosol. sIEC_ASPCTr, encoded by CAD.
- sIEC_h2o + sIEC_dhor_S <=> sIEC_h + sIEC_cbasp in the cytosol. sIEC_DHORTS, encoded by CAD.
- sIEC_h + sIEC_amet => sIEC_ametam + sIEC_co2 in the cytosol. sIEC_ADMDC, encoded by AMD1.
- sIEC_ametam + sIEC_ptrc => sIEC_h + sIEC_5mta + sIEC_spmd in the cytosol. sIEC_SPMS, encoded by SRM.
- sIEC_pi + sIEC_5mta => sIEC_ade + sIEC_5mdr1p in the cytosol. sIEC_MTAP, encoded by MTAP.
- sIEC_5mdr1p <=> sIEC_5mdru1p in the cytosol. sIEC_MTRI, no gene assigned.
- sIEC_5mdru1p => sIEC_h2o + sIEC_dkmpp in the cytosol. sIEC_MDRPD, no gene assigned.
- sIEC_o2 + sIEC_h2o + sIEC_dkmpp => 2 sIEC_h + sIEC_pi + sIEC_2kmb + sIEC_for in the cytosol. sIEC_DKMPPD, no gene assigned.
- 2 sIEC_h + sIEC_gln_L + sIEC_2kmb => sIEC_glu_L + sIEC_met_L in the cytosol. sIEC_UNK2, no gene assigned.
- sIEC_glu_L + sIEC_2kmb => sIEC_akg + sIEC_met_L in the cytosol. sIEC_UNK3r, no gene assigned.
- sIEC_akg + sIEC_val_L <=> sIEC_glu_L + sIEC_3mob in the cytosol. sIEC_VALTA, encoded by BCAT2.
- 20.6508 sIEC_h2o [cytosol] + 0.54554 sIEC_leu_L [cytosol] + 0.38587 sIEC_glu_L [cytosol] + 0.50563 sIEC_ala_L [cytosol] + 20.6508 sIEC_atp [cytosol] + 0.0025463 sIEC_gtp [cytosol] + 0.35261 sIEC_asp_L [cytosol] + 0.27942 sIEC_asn_L [cytosol] + 0.046571 sIEC_cys_L [cytosol] + 0.326 sIEC_gln_L [cytosol] + 0.53889 sIEC_gly [cytosol] + 0.28608 sIEC_ile_L [cytosol] + 0.25947 sIEC_phe_L [cytosol] + 0.39253 sIEC_ser_L [cytosol] + 0.31269 sIEC_thr_L [cytosol] + 0.35926 sIEC_arg_L [cytosol] + 0.41248 sIEC_pro_L [cytosol] + 0.12641 sIEC_his_L [cytosol] + 16.5305 sIEC_pchol_hs [cytosol] + 0.0051039 sIEC_ctp [cytosol] + 1.7591 sIEC_chsterol [cytosol] + 0.0036254 sIEC_utp [cytosol] + 0.0006 sIEC_fol [cytosol] + 0.59211 sIEC_lys_L [cytosol] + 0.15302 sIEC_met_L [cytosol] + 6.8513 sIEC_pe_hs [cytosol] + 0.013306 sIEC_trp_L [cytosol] + 0.15967 sIEC_tyr_L [cytosol] + 0.35261 sIEC_val_L [cytosol] => 20.6508 sIEC_h [cytosol] + 20.6508 sIEC_adp [cytosol] + 20.6508 sIEC_pi [cytosol] + sIEC_biomass_reactionIEC01b_dummy_objective. sIEC_biomass_reactionIEC01b, no gene assigned.
- sIEC_atp + sIEC_ump <=> sIEC_adp + sIEC_udp in the cytosol. sIEC_UMPK, encoded by CMPK1.
- sIEC_utp + sIEC_dcmp <=> sIEC_dcdp + sIEC_udp in the cytosol. sIEC_CYTK14, encoded by CMPK1.
- sIEC_dcmp + sIEC_dctp <=> 2 sIEC_dcdp in the cytosol. sIEC_CYTK12, encoded by CMPK1.
- sIEC_gtp + sIEC_dcmp <=> sIEC_gdp + sIEC_dcdp in the cytosol. sIEC_CYTK4, encoded by AK5 or AK5.
- sIEC_ctp + sIEC_dcmp <=> sIEC_cdp + sIEC_dcdp in the cytosol. sIEC_CYTK5, encoded by CMPK1.
- sIEC_gtp + sIEC_cmp <=> sIEC_gdp + sIEC_cdp in the cytosol. sIEC_CYTK3, encoded by AK5 or AK5.
- sIEC_cmp + sIEC_ctp <=> 2 sIEC_cdp in the cytosol. sIEC_CYTK6, encoded by CMPK1.
- sIEC_cmp + sIEC_utp <=> sIEC_cdp + sIEC_udp in the cytosol. sIEC_CYTK7, encoded by CMPK1.
- sIEC_cmp + sIEC_dctp <=> sIEC_cdp + sIEC_dcdp in the cytosol. sIEC_CYTK9, encoded by CMPK1.
- sIEC_ctp + sIEC_ump <=> sIEC_cdp + sIEC_udp in the cytosol. sIEC_UMPK2, encoded by CMPK1.
- sIEC_udp + sIEC_trdrd => sIEC_h2o + sIEC_dudp + sIEC_trdox in the cytosol. sIEC_RNDR4, encoded by (RRM1 and RRM2) or RRM2B.
- sIEC_h2o + sIEC_dudp => sIEC_h + sIEC_pi + sIEC_dump in the cytosol. sIEC_NDP8, encoded by DTYMK.
- sIEC_dump + sIEC_mlthf => sIEC_dhf + sIEC_dtmp in the cytosol. sIEC_TMDS, encoded by TYMS.
- sIEC_h + sIEC_nadph + sIEC_dhf => sIEC_nadp + sIEC_thf in the cytosol. sIEC_DHFR, encoded by DHFR.
- sIEC_nadp + sIEC_56dura <=> sIEC_h + sIEC_nadph + sIEC_ura in the cytosol. sIEC_DURAD, encoded by DPYD.
- sIEC_h + sIEC_nadph + sIEC_biliverd => sIEC_nadp + sIEC_bilirub in the cytosol. sIEC_BILIRED, encoded by BLVRB or BLVRA.
- sIEC_h2o + sIEC_nadp + sIEC_10fthf => sIEC_h + sIEC_nadph + sIEC_co2 + sIEC_thf in the cytosol. sIEC_FTHFDH, encoded by ALDH1L1 or ALDH1L2.
- sIEC_h + sIEC_ctp + sIEC_cholp => sIEC_ppi + sIEC_cdpchol in the cytosol. sIEC_CHLPCTD, encoded by PCYT1A or PCYT1B.
- sIEC_cdpchol + sIEC_dag_hs => sIEC_h + sIEC_cmp + sIEC_pchol_hs in the cytosol. sIEC_CEPTC, encoded by CEPT1 or CHPT1.
- sIEC_h2o + sIEC_cmp => sIEC_pi + sIEC_cytd in the cytosol. sIEC_NTD4, encoded by NT5E or NT5C.
- sIEC_h + sIEC_h2o + sIEC_cytd => sIEC_nh4 + sIEC_uri in the cytosol. sIEC_CYTD, encoded by CDA or AICDA.
- sIEC_atp + sIEC_nh4 + sIEC_utp => 2 sIEC_h + sIEC_adp + sIEC_pi + sIEC_ctp in the cytosol. sIEC_CTPS1, encoded by CTPS1 or CTPS2.
- sIEC_h + sIEC_ctp + sIEC_ethamp => sIEC_ppi + sIEC_cdpea in the cytosol. sIEC_PETHCT, encoded by PCYT2.
- sIEC_dag_hs + sIEC_cdpea => sIEC_h + sIEC_cmp + sIEC_pe_hs in the cytosol. sIEC_CEPTE, encoded by CEPT1.
- 2 sIEC_h + sIEC_o2 + sIEC_cpppg3 => 2 sIEC_h2o + 2 sIEC_co2 + sIEC_pppg9 in the cytosol. sIEC_CPPPGO, encoded by CPOX.
- sIEC_h2o + sIEC_adprib => 2 sIEC_h + sIEC_amp + sIEC_r5p in the cytosol. sIEC_ADPRDP, encoded by NUDT5.
- sIEC_coa + sIEC_atp + sIEC_hdcea <=> sIEC_amp + sIEC_ppi + sIEC_hdcoa in the cytosol. sIEC_FACOAL161, encoded by ACSL1 or ACSBG2.
- sIEC_crn + sIEC_hdcoa <=> sIEC_coa + sIEC_hdcecrn in the cytosol. sIEC_C161CPT1, encoded by CPT1B or CPT1B or CPT1B or CPT1C or CPT1A or CPT1B.
- sIEC_coa + sIEC_atp + sIEC_lnlc => sIEC_amp + sIEC_ppi + sIEC_lnlccoa in the cytosol. sIEC_FACOAL1821, encoded by ACSL1 or ACSL4 or ACSBG2 or ACSL3.
- sIEC_crn + sIEC_lnlccoa <=> sIEC_coa + sIEC_lnlccrn in the cytosol. sIEC_LNLCCPT1, encoded by CPT1B or CPT1B or CPT1B or CPT1C or CPT1A or CPT1B.
- sIEC_coa + sIEC_atp + sIEC_lnlncg => sIEC_amp + sIEC_ppi + sIEC_lnlncgcoa in the cytosol. sIEC_FACOAL1831, encoded by ACSL1 or ACSL4 or ACSL3 or ACSBG2 or ACSL6 or ACSL5.
- sIEC_crn + sIEC_lnlncgcoa <=> sIEC_coa + sIEC_lnlncgcrn in the cytosol. sIEC_LNLNCGCPT1, encoded by CPT1B or CPT1B or CPT1B or CPT1C or CPT1A or CPT1B.
- sIEC_coa + sIEC_atp + sIEC_lnlnca => sIEC_amp + sIEC_ppi + sIEC_lnlncacoa in the cytosol. sIEC_FACOAL1832, encoded by ACSL1.
- sIEC_h + sIEC_utp + sIEC_g1p <=> sIEC_ppi + sIEC_udpg in the cytosol. sIEC_GALU, encoded by UGP2 or UGP2.
- sIEC_h + sIEC_atp + sIEC_nmn <=> sIEC_nad + sIEC_ppi in the cytosol. sIEC_NMNATr, encoded by NMNAT3 or NMNAT2 or NMNAT2.
- sIEC_nad + sIEC_glyc3p <=> sIEC_h + sIEC_nadh + sIEC_dhap in the cytosol. sIEC_G3PD1, encoded by GPD1.
- sIEC_fdp <=> sIEC_dhap + sIEC_g3p in the cytosol. sIEC_FBA, encoded by ALDOA or ALDOB or ALDOA or ALDOC or ALDOA.
- sIEC_f1p <=> sIEC_dhap + sIEC_glyald in the cytosol. sIEC_FBA2, encoded by ALDOA or ALDOA or ALDOA or ALDOB or ALDOC.
- sIEC_dhap <=> sIEC_g3p in the cytosol. sIEC_TPI, encoded by TPI1 or TPI1P2.
- sIEC_g3p + sIEC_s7p <=> sIEC_f6p + sIEC_e4p in the cytosol. sIEC_TALA, encoded by TALDO1.
- sIEC_xu5p_D + sIEC_e4p <=> sIEC_g3p + sIEC_f6p in the cytosol. sIEC_TKT2, encoded by TKT or TKTL2 or TKTL1.
- sIEC_atp + sIEC_f6p => sIEC_h + sIEC_adp + sIEC_fdp in the cytosol. sIEC_PFK, encoded by PFKFB4 or PFKFB1 or PFKFB3 or PFKFB2.
- sIEC_h2o + sIEC_fdp => sIEC_pi + sIEC_f6p in the cytosol. sIEC_FBP, encoded by FBP1 or PFKFB4 or PFKFB1 or PFKFB3 or PFKFB2 or FBP2.
- sIEC_g6p <=> sIEC_f6p in the cytosol. sIEC_PGI, encoded by PTGIS.
- sIEC_pi + sIEC_duri <=> sIEC_ura + sIEC_2dr1p in the cytosol. sIEC_DURIPP, encoded by PNP or UPP2.
- sIEC_pi + sIEC_dad_2 <=> sIEC_ade + sIEC_2dr1p in the cytosol. sIEC_PUNP2, encoded by PNP.
- sIEC_pi + sIEC_dgsn <=> sIEC_2dr1p + sIEC_gua in the cytosol. sIEC_PUNP4, encoded by PNP.
- sIEC_pi + sIEC_din <=> sIEC_2dr1p + sIEC_hxan in the cytosol. sIEC_PUNP6, encoded by PNP.
- sIEC_prpp + sIEC_hxan => sIEC_ppi + sIEC_imp in the cytosol. sIEC_HXPRT, encoded by HPRT1.
- sIEC_gtp + sIEC_asp_L + sIEC_imp => 2 sIEC_h + sIEC_pi + sIEC_gdp + sIEC_dcamp in the cytosol. sIEC_ADSS, encoded by ADSS2 or ADSS1 or ADSS1.
- sIEC_dcamp => sIEC_amp + sIEC_fum in the cytosol. sIEC_ADSL1, encoded by ADSL or ADSL.
- sIEC_h2o + sIEC_fum <=> sIEC_mal_L in the cytosol. sIEC_FUM, encoded by FAH.
- sIEC_nad + sIEC_mal_L <=> sIEC_h + sIEC_nadh + sIEC_oaa in the cytosol. sIEC_MDH, encoded by MDH2 or MDH1.
- sIEC_h + sIEC_nadph + sIEC_dhdascb => sIEC_nadp + sIEC_ascb_L in the cytosol. sIEC_DASCBR, encoded by GLRX or GLRX2 or GLRX2.
- 3 sIEC_nadp + 3 sIEC_g6p => 3 sIEC_h + 3 sIEC_nadph + 3 sIEC_6pgl in the cytosol. sIEC_G6PDH2c, encoded by G6PD.
- 3 sIEC_h2o + 3 sIEC_6pgl => 3 sIEC_h + 3 sIEC_6pgc in the cytosol. sIEC_PGLc, encoded by PGLS.
- 3 sIEC_nadp + 3 sIEC_6pgc => 3 sIEC_nadph + 3 sIEC_co2 + 3 sIEC_ru5p_D in the cytosol. sIEC_GNDc, encoded by PGD.
- sIEC_nadph + sIEC_fol => sIEC_nadp + sIEC_dhf in the cytosol. sIEC_FOLR2, encoded by DHFR.
- sIEC_nadp + sIEC_mal_L => sIEC_nadph + sIEC_pyr + sIEC_co2 in the cytosol. sIEC_ME2, encoded by ME1.
- sIEC_h + sIEC_nadph + sIEC_gthox => sIEC_nadp + 2 sIEC_gthrd in the cytosol. sIEC_GTHO, encoded by GSR.
- 2 sIEC_gthrd + sIEC_h2o2 <=> 2 sIEC_h2o + sIEC_gthox in the cytosol. sIEC_GTHP, encoded by PRDX2 or PRDX1 or GPX2 or GPX1 or PRDX1 or GPX1 or PRDX1 or PRDX2 or GPX4 or PRDX2.
- 2 sIEC_gthrd + sIEC_Lcystin <=> 2 sIEC_cys_L + sIEC_gthox in the cytosol. sIEC_CYSGLTH, no gene assigned.
- sIEC_o2 + sIEC_cys_L => 2 sIEC_h + sIEC_3sala in the cytosol. sIEC_CYSO, encoded by CDO1.
- sIEC_h + sIEC_h2o + sIEC_dcyt => sIEC_nh4 + sIEC_duri in the cytosol. sIEC_DCYTD, encoded by CDA or AICDA.
- 4 sIEC_h + sIEC_o2 + 4 sIEC_fe2 => 2 sIEC_h2o + 4 sIEC_fe3 in the cytosol. sIEC_FERO, encoded by HEPH.
- sIEC_h2o + sIEC_ahcys <=> sIEC_adn + sIEC_hcys_L in the cytosol. sIEC_AHC, no gene assigned.
- sIEC_atp + sIEC_adn => sIEC_h + sIEC_adp + sIEC_amp in the cytosol. sIEC_ADNK1, no gene assigned.
- sIEC_h + sIEC_atp + sIEC_fmn => sIEC_ppi + sIEC_fad in the cytosol. sIEC_FMNAT, encoded by FLAD1 or FLAD1.
- sIEC_h2o + sIEC_fad => 2 sIEC_h + sIEC_fmn + sIEC_amp in the cytosol. sIEC_FADDP, encoded by ENPP1 or ENPP3.
- 2 sIEC_h + sIEC_5forthf => sIEC_nh4 + sIEC_methf in the cytosol. sIEC_FORTHFC, encoded by FTCD or FTCD.
- sIEC_h2o + sIEC_methf <=> sIEC_h + sIEC_10fthf in the cytosol. sIEC_MTHFC, encoded by MTHFD1L or MTHFD2.
- sIEC_h + sIEC_thf + sIEC_forglu => sIEC_glu_L + sIEC_5forthf in the cytosol. sIEC_GluForTx, encoded by FTCD or FTCD.
- 20.6508 sIEC_h2o [cytosol] + 0.54554 sIEC_leu_L [cytosol] + 0.38587 sIEC_glu_L [cytosol] + 0.50563 sIEC_ala_L [cytosol] + 20.6508 sIEC_atp [cytosol] + 0.002546 sIEC_gtp [cytosol] + 0.35261 sIEC_asp_L [cytosol] + 0.27942 sIEC_asn_L [cytosol] + 0.046571 sIEC_cys_L [cytosol] + 0.326 sIEC_gln_L [cytosol] + 0.53889 sIEC_gly [cytosol] + 0.28608 sIEC_ile_L [cytosol] + 0.25947 sIEC_phe_L [cytosol] + 0.39253 sIEC_ser_L [cytosol] + 0.31269 sIEC_thr_L [cytosol] + 0.35926 sIEC_arg_L [cytosol] + 0.41248 sIEC_pro_L [cytosol] + 0.12641 sIEC_his_L [cytosol] + 16.5305 sIEC_pchol_hs [cytosol] + 0.005104 sIEC_ctp [cytosol] + 1.7591 sIEC_chsterol [cytosol] + 0.003625 sIEC_utp [cytosol] + 0.013183 sIEC_datp [nucleus] + 0.009898 sIEC_dgtp [nucleus] + 0.013091 sIEC_dttp [nucleus] + 0.0006 sIEC_fol [cytosol] + 0.59211 sIEC_lys_L [cytosol] + 0.15302 sIEC_met_L [cytosol] + 6.8513 sIEC_pe_hs [cytosol] + 0.013306 sIEC_trp_L [cytosol] + 0.15967 sIEC_tyr_L [cytosol] + 0.35261 sIEC_val_L [cytosol] + 0.009442 sIEC_dctp [nucleus] => 20.6508 sIEC_h [cytosol] + 20.6508 sIEC_adp [cytosol] + 20.6508 sIEC_pi [cytosol] + sIEC_biomass [luSI]. sIEC_biomass_reactionIEC01b_trtr, no gene assigned.
- 2 sIEC_h + 2 sIEC_nadph + sIEC_hmgcoa => 2 sIEC_nadp + sIEC_coa + sIEC_mev_R in the cytosol. sIEC_HMGCOARc, encoded by HMGCR.
- sIEC_coa + sIEC_atp + sIEC_arachd => sIEC_amp + sIEC_ppi + sIEC_arachdcoa in the cytosol. sIEC_FACOAL204, encoded by ACSL3 or ACSL3 or ACSL1 or ACSL4 or ACSL4 or ACSBG2.
- sIEC_ppi + sIEC_orot5p <=> sIEC_prpp + sIEC_orot in the cytosol. sIEC_ORPT, encoded by UMPS.
- sIEC_ade + sIEC_prpp => sIEC_amp + sIEC_ppi in the cytosol. sIEC_ADPT, encoded by APRT.
- sIEC_h2o + sIEC_ppi => sIEC_h + 2 sIEC_pi in the cytosol. sIEC_PPA, no gene assigned.
- 5 sIEC_h + 3 sIEC_nadph + 3 sIEC_o2 + sIEC_pheme => 3 sIEC_h2o + 3 sIEC_nadp + sIEC_biliverd + sIEC_co + sIEC_fe2 in the cytosol. sIEC_HOXG, encoded by HMOX1 or HMOX2.
- sIEC_h2o [cytosol] + 2 sIEC_na1 [luI] + sIEC_atp [cytosol] + sIEC_ascb_L [luI] => sIEC_h [cytosol] + 2 sIEC_na1 [cytosol] + sIEC_adp [cytosol] + sIEC_pi [cytosol] + sIEC_ascb_L [cytosol]. sIEC_ASCBSVCTtc[luI], encoded by SLC23A1 or SLC23A2.
- sIEC_nad + sIEC_lac_L <=> sIEC_h + sIEC_pyr + sIEC_nadh in the cytosol. sIEC_LDH_L, encoded by LDHA or LDHB or LDHD.
- 2 sIEC_h + sIEC_nadph + sIEC_mlthf => sIEC_nadp + sIEC_5mthf in the cytosol. sIEC_MTHFR3, encoded by MTHFR.
- sIEC_nadp + sIEC_mlthf <=> sIEC_nadph + sIEC_methf in the cytosol. sIEC_MTHFD, encoded by MTHFD2.
- sIEC_h + sIEC_nadph + sIEC_o2 + sIEC_arg_L => sIEC_h2o + sIEC_nadp + sIEC_nwharg in the cytosol. sIEC_NOS1, encoded by NOS3 or NOS2P2 or NOS1 or NOS2 or NOS2 or NOS2P1.
- sIEC_h2o [cytosol] + 2 sIEC_na1 [luI] + sIEC_atp [cytosol] + sIEC_btn [luI] => sIEC_h [cytosol] + 2 sIEC_na1 [cytosol] + sIEC_adp [cytosol] + sIEC_pi [cytosol] + sIEC_btn [cytosol]. sIEC_BTNt3i[luI], encoded by SLC5A6.
- sIEC_h + sIEC_prpp + sIEC_ncam => sIEC_ppi + sIEC_nmn in the cytosol. sIEC_NMNS, encoded by NAMPT.
- sIEC_h + sIEC_atp + sIEC_pan4p <=> sIEC_ppi + sIEC_dpcoa in the cytosol. sIEC_PTPAT, no gene assigned.
- sIEC_atp + sIEC_dpcoa => sIEC_h + sIEC_coa + sIEC_adp in the cytosol. sIEC_DPCOAK, encoded by COASY.
- sIEC_coa + sIEC_atp + sIEC_tmndnc => sIEC_amp + sIEC_ppi + sIEC_tmndnccoa in the cytosol. sIEC_FACOAL205, encoded by ACSL1.
- sIEC_crn + sIEC_tmndnccoa <=> sIEC_coa + sIEC_tmndnccrn in the cytosol. sIEC_TMNDNCCPT1, encoded by CPT1B or CPT1B or CPT1B or CPT1C or CPT1A or CPT1B.
- sIEC_nad + sIEC_coa + sIEC_2obut => sIEC_nadh + sIEC_co2 + sIEC_ppcoa in the cytosol. sIEC_OBDHc, no gene assigned.
- sIEC_h2o + sIEC_nad + sIEC_retinal <=> 2 sIEC_h + sIEC_nadh + sIEC_retn in the cytosol. sIEC_RADH, no gene assigned.
- sIEC_h + sIEC_atp + sIEC_nicrnt => sIEC_ppi + sIEC_dnad in the cytosol. sIEC_NNATr, encoded by NMNAT3 or NMNAT2 or NMNAT2 or NMNAT1.
- sIEC_h2o + sIEC_dnad => 2 sIEC_h + sIEC_amp + sIEC_nicrnt in the cytosol. sIEC_r0584, encoded by (ENPP3 and NUDT12) or (ENPP1 and NUDT12).
- sIEC_h + sIEC_nac + sIEC_r1p => sIEC_pi + sIEC_nicrns in the cytosol. sIEC_NP1, encoded by PNP.
- sIEC_atp + sIEC_nicrns => sIEC_h + sIEC_adp + sIEC_nicrnt in the cytosol. sIEC_NICRNS, no gene assigned.
- sIEC_h + sIEC_oaa => sIEC_pyr + sIEC_co2 in the cytosol. sIEC_OAADC, no gene assigned.
- sIEC_h + sIEC_orot5p => sIEC_co2 + sIEC_ump in the cytosol. sIEC_OMPDC, encoded by UMPS.
- sIEC_utp + sIEC_ump <=> 2 sIEC_udp in the cytosol. sIEC_UMPK3, encoded by CMPK1.
- sIEC_gtp + sIEC_ump <=> sIEC_gdp + sIEC_udp in the cytosol. sIEC_UMPK4, encoded by CMPK1.
- sIEC_h2o + sIEC_ump => sIEC_pi + sIEC_uri in the cytosol. sIEC_NTD2, encoded by NT5E.
- sIEC_pi + sIEC_adn <=> sIEC_ade + sIEC_r1p in the cytosol. sIEC_PUNP1, encoded by PNP.
- sIEC_r1p <=> sIEC_r5p in the cytosol. sIEC_PPM, encoded by PGM1 or PGM2.
- sIEC_atp + sIEC_r5p => sIEC_h + sIEC_amp + sIEC_prpp in the cytosol. sIEC_PRPPS, encoded by PRPS1L1 or PRPS1 or PRPS1L1 or PRPS2.
- 2 sIEC_h + sIEC_nadph + sIEC_1pyr5c => sIEC_nadp + sIEC_pro_L in the cytosol. sIEC_P5CR, encoded by PYCR1 or PYCR1.
- sIEC_h2o + sIEC_nadp + sIEC_retinal <=> 2 sIEC_h + sIEC_nadph + sIEC_retn in the cytosol. sIEC_RADH2, no gene assigned.
- sIEC_h + sIEC_atp + sIEC_5pmev => sIEC_adp + sIEC_5dpmev in the cytosol. sIEC_PMEVKc, encoded by PMVK.
- sIEC_atp + sIEC_5dpmev => sIEC_h + sIEC_adp + sIEC_pi + sIEC_co2 + sIEC_ipdp in the cytosol. sIEC_DPMVDc, encoded by MVD.
- sIEC_h + sIEC_4ppcys => sIEC_co2 + sIEC_pan4p in the cytosol. sIEC_PPCDC, encoded by PPCDC.
- sIEC_nad + sIEC_retinol <=> sIEC_h + sIEC_nadh + sIEC_retinal in the cytosol. sIEC_RDH1, encoded by RDH5 or RDH16.
- sIEC_nadp + sIEC_retinol <=> sIEC_h + sIEC_nadph + sIEC_retinal in the cytosol. sIEC_RDH1a, encoded by RDH10 or RDH13 or RDH12 or RDH11 or SDR16C5 or RDH14 or RDH8.
- sIEC_h + sIEC_so3 + sIEC_cys_L <=> sIEC_slfcys in the cytosol. sIEC_SFCYSc, no gene assigned.
- sIEC_h + sIEC_nadph + sIEC_trdox => sIEC_nadp + sIEC_trdrd in the cytosol. sIEC_TRDR, encoded by TXNRD1 or TXNRD1 or TXNRD1 or TXNRD1.
- sIEC_h + sIEC_nadph + sIEC_q10 => sIEC_nadp + sIEC_q10h2 in the cytosol. sIEC_TRDR2, encoded by TXNRD1 or TXNRD1 or TXNRD1 or TXNRD1.
- sIEC_h + sIEC_nadh + sIEC_q10 => sIEC_nad + sIEC_q10h2 in the cytosol. sIEC_TRDR3, encoded by TXNRD1 or TXNRD1 or TXNRD1 or TXNRD1.
- sIEC_h2o + sIEC_nad + sIEC_imp => sIEC_h + sIEC_nadh + sIEC_xmp in the cytosol. sIEC_IMPD, encoded by IMPDH1 or IMPDH2 or IMPDH1.
- 4 sIEC_h + sIEC_uppg3 => 4 sIEC_co2 + sIEC_cpppg3 in the cytosol. sIEC_UPPDC1, encoded by UROD.
- 2 sIEC_h + sIEC_h2o + sIEC_cala => sIEC_nh4 + sIEC_co2 + sIEC_ala_B in the cytosol. sIEC_UPPN, encoded by UPB1.
- sIEC_h2o + sIEC_carn <=> sIEC_ala_B + sIEC_his_L in the cytosol. sIEC_NBAHH_ir, encoded by CNDP1 or CNDP2.
- sIEC_his_L => sIEC_nh4 + sIEC_urcan in the cytosol. sIEC_HISD, encoded by DDC or HDC.
- sIEC_h2o + sIEC_urcan => sIEC_4izp in the cytosol. sIEC_URCN, encoded by UROC1.
- sIEC_h2o + sIEC_4izp => sIEC_h + sIEC_forglu in the cytosol. sIEC_IZPN, encoded by AMDHD1.
- sIEC_h + sIEC_nadph + sIEC_o2 + sIEC_C02528 => sIEC_h2o + sIEC_nadp + sIEC_hyochol in the cytosol. sIEC_CDCA6AH, encoded by CYP3A4.
- sIEC_h2o + sIEC_hco3 + 2 sIEC_atp + sIEC_gln_L => 2 sIEC_h + sIEC_glu_L + 2 sIEC_adp + sIEC_pi + sIEC_cbp in the cytosol. sIEC_CBPS, encoded by CPS1 or CPS1.
- 2 sIEC_h + sIEC_nadph + sIEC_o2 + sIEC_HC02191 => sIEC_h2o + sIEC_nadp + sIEC_M02155 in the cytosol. sIEC_HMR_1838, encoded by CYP3A4.
- sIEC_udpglcur + sIEC_M02155 => sIEC_h + sIEC_udp + sIEC_hdca6g in the cytosol. sIEC_HDCA6GSc, encoded by UGT2B7 or UGT2A1.
- sIEC_h + sIEC_nadph + sIEC_o2 + sIEC_HC02191 => 2 sIEC_h2o + sIEC_nadp + sIEC_3dhlchol in the cytosol. sIEC_3DHLCAS, encoded by CYP3A4.
- sIEC_h2o + sIEC_atp + sIEC_gln_L + sIEC_utp => 2 sIEC_h + sIEC_glu_L + sIEC_adp + sIEC_pi + sIEC_ctp in the cytosol. sIEC_CTPS2, encoded by CTPS1 or CTPS2.
- sIEC_h + sIEC_nadph + sIEC_o2 + sIEC_dchac => 2 sIEC_h2o + sIEC_nadp + sIEC_3dhdchol in the cytosol. sIEC_3DHDCAS, encoded by CYP3A4.
- sIEC_h2o + sIEC_cyst_L => sIEC_nh4 + sIEC_cys_L + sIEC_2obut in the cytosol. sIEC_CYSTGL, encoded by SLC7A11 and SLC3A2.
- sIEC_atp + sIEC_cys_L + sIEC_4ppan => sIEC_h + sIEC_amp + sIEC_ppi + sIEC_4ppcys in the cytosol. sIEC_PPNCL3, encoded by PPCS.
- sIEC_h + sIEC_nadph + sIEC_o2 + sIEC_cholate => 2 sIEC_h2o + sIEC_nadp + sIEC_3dhchol in the cytosol. sIEC_3DHCAS, encoded by CYP3A4.
- sIEC_h2o + sIEC_56dura => sIEC_h + sIEC_cala in the cytosol. sIEC_DHPM1, encoded by DPYS or DPYSL3 or DPYSL2.
- sIEC_h + sIEC_nadph + sIEC_o2 + sIEC_C02528 => 2 sIEC_h2o + sIEC_nadp + sIEC_3dhcdchol in the cytosol. sIEC_3DHCDCAS, encoded by CYP3A4.
- sIEC_h2o + sIEC_dutp => sIEC_h + sIEC_ppi + sIEC_dump in the cytosol. sIEC_DUTPDP, encoded by DUT or ITPA.
- sIEC_2pg <=> sIEC_h2o + sIEC_pep in the cytosol. sIEC_ENO, encoded by ENO1 or ENO3 or ENO3 or ENO2.
- sIEC_h2o [cytosol] + 2 sIEC_na1 [luI] + sIEC_atp [cytosol] + sIEC_gal [luI] => sIEC_h [cytosol] + 2 sIEC_na1 [cytosol] + sIEC_adp [cytosol] + sIEC_pi [cytosol] + sIEC_gal [cytosol]. sIEC_GALSGLT1le[luI], encoded by SLC5A1.
- sIEC_h2o [cytosol] + sIEC_na1 [cytosol] + sIEC_atp [cytosol] + sIEC_k [extracellular space] => sIEC_h [cytosol] + sIEC_na1 [extracellular space] + sIEC_adp [cytosol] + sIEC_pi [cytosol] + sIEC_k [cytosol]. sIEC_NaKt, encoded by (ATP1B1 and ATP1A3) or (ATP1A2 and ATP1B4) or (ATP1B3 and ATP1A1) or (ATP1B1 and ATP1A4) or (ATP1B2 and ATP1A3) or (ATP1B2 and ATP1A1) or (ATP1B2 and ATP1A2) or (ATP1B1 and ATP1A1) or (ATP1B4 and ATP1A1) or (ATP1A4 and ATP1B4) or (ATP1B1 and ATP1A2).
- sIEC_pi + sIEC_gsn <=> sIEC_gua + sIEC_r1p in the cytosol. sIEC_PUNP3, encoded by PNP.
- sIEC_prpp + sIEC_gua => sIEC_ppi + sIEC_gmp in the cytosol. sIEC_GUAPRT, encoded by HPRT1.
- sIEC_h2o + sIEC_gmp => sIEC_pi + sIEC_gsn in the cytosol. sIEC_NTD9, encoded by NT5E or NT5C.
- sIEC_pi + sIEC_ins <=> sIEC_hxan + sIEC_r1p in the cytosol. sIEC_PUNP5, encoded by PNP.
- sIEC_pi + sIEC_uri <=> sIEC_ura + sIEC_r1p in the cytosol. sIEC_PYNP2r, encoded by UPP1 or UPP2 or UPP1.
- sIEC_h2o [cytosol] + sIEC_na1 [cytosol] + sIEC_atp [cytosol] + sIEC_k [bpI] => sIEC_h [cytosol] + sIEC_adp [cytosol] + sIEC_pi [cytosol] + sIEC_k [cytosol] + sIEC_na1 [bpI]. sIEC_NaKt[bpI], encoded by (ATP1B1 and ATP1A3) or (ATP1A2 and ATP1B4) or (ATP1B3 and ATP1A1) or (ATP1B1 and ATP1A4) or (ATP1B2 and ATP1A3) or (ATP1B2 and ATP1A1) or (ATP1B2 and ATP1A2) or (ATP1B1 and ATP1A1) or (ATP1B4 and ATP1A1) or (ATP1A4 and ATP1B4) or (ATP1B1 and ATP1A2).
- sIEC_h2o + sIEC_prpp + sIEC_gln_L => sIEC_glu_L + sIEC_ppi + sIEC_pram in the cytosol. sIEC_GLUPRT, encoded by PPAT.
- sIEC_h2o + sIEC_glyleu <=> sIEC_leu_L + sIEC_gly in the cytosol. sIEC_GLYLEUHYDROc, encoded by DPEP1 or CNDP2.
- sIEC_h2o + sIEC_glyphe <=> sIEC_gly + sIEC_phe_L in the cytosol. sIEC_GLYPHEHYc, no gene assigned.
- sIEC_h2o + sIEC_glypro <=> sIEC_gly + sIEC_pro_L in the cytosol. sIEC_GLYPROPRO1c, encoded by PEPD.
- sIEC_h2o + sIEC_progly <=> sIEC_gly + sIEC_pro_L in the cytosol. sIEC_PROGLYPRO1c, encoded by PEPD.
- sIEC_h2o + sIEC_glygly <=> 2 sIEC_gly in the cytosol. sIEC_GLYGLYCNc, encoded by CNDP1 or CNDP2.
- sIEC_h2o + sIEC_glysar <=> sIEC_gly + sIEC_sarcs in the cytosol. sIEC_GLYSARCNc, encoded by TPP1.
- sIEC_h2o + sIEC_leugly <=> sIEC_leu_L + sIEC_gly in the cytosol. sIEC_LEUGLYHYc, no gene assigned.
- sIEC_gly + sIEC_dcholcoa <=> sIEC_coa + sIEC_dgchol in the cytosol. sIEC_r0797, encoded by BAAT.
- sIEC_coa + sIEC_atp + sIEC_Rtotal => sIEC_amp + sIEC_ppi + sIEC_Rtotalcoa in the cytosol. sIEC_R_group_phosphotase_1, no gene assigned.
- sIEC_chsterol + sIEC_Rtotalcoa => sIEC_coa + sIEC_xolest2_hs in the cytosol. sIEC_CHOLESACATc, encoded by SOAT2 or SOAT1.
- sIEC_coa + sIEC_atp + sIEC_Rtotal2 => sIEC_amp + sIEC_ppi + sIEC_Rtotal2coa in the cytosol. sIEC_R_group_phosphotase_2, no gene assigned.
- sIEC_Rtotal2coa + sIEC_alpa_hs => sIEC_coa + sIEC_pa_hs in the cytosol. sIEC_AGPAT1, encoded by AGPAT2 or GPAT4 or AGPAT4 or AGPAT3 or AGPAT3 or AGPAT5 or AGPAT1 or MBOAT2.
- sIEC_coa + sIEC_atp + sIEC_Rtotal3 => sIEC_amp + sIEC_ppi + sIEC_Rtotal3coa in the cytosol. sIEC_R_group_phosphotase_3, no gene assigned.
- sIEC_dag_hs + sIEC_Rtotal3coa => sIEC_coa + sIEC_tag_hs in the cytosol. sIEC_DGAT, encoded by DGAT1 or DGAT2.
- sIEC_crn + sIEC_strdnccoa <=> sIEC_coa + sIEC_strdnccrn in the cytosol. sIEC_STRDNCCPT1, encoded by CPT1B or CPT1B or CPT1B or CPT1C or CPT1A or CPT1B.
- sIEC_crn + sIEC_tdcoa <=> sIEC_coa + sIEC_ttdcrn in the cytosol. sIEC_C140CPT1, encoded by CPT1A or CPT1B or CPT1C.
- sIEC_h2o + sIEC_pa_hs => sIEC_pi + sIEC_dag_hs in the cytosol. sIEC_PPAP, encoded by PLPP2 or PLPP1 or PLPP3 or PLPP1.
- sIEC_Rtotalcoa + sIEC_glyc3p => sIEC_coa + sIEC_alpa_hs in the cytosol. sIEC_GPAM_hs, encoded by GPAM or MBOAT2.
- sIEC_Rtotalcoa + sIEC_mag_hs => sIEC_coa + sIEC_dag_hs in the cytosol. sIEC_MOGAT, encoded by MOGAT1 or MOGAT2.
- sIEC_paps + sIEC_dgchol => sIEC_h + sIEC_pap + sIEC_gcdca3s in the cytosol. sIEC_GCDCASULT, encoded by SULT2A1.
- sIEC_h2o + sIEC_leuleu <=> 2 sIEC_leu_L in the cytosol. sIEC_LEULEULAPc, encoded by LAP3.
- sIEC_nad + sIEC_pro_L => 2 sIEC_h + sIEC_nadh + sIEC_1pyr5c in the cytosol. sIEC_PRO1x, encoded by PRODH2.
- sIEC_h2o + sIEC_atp + sIEC_gln_L + sIEC_xmp => 2 sIEC_h + sIEC_glu_L + sIEC_amp + sIEC_ppi + sIEC_gmp in the cytosol. sIEC_GMPS2, encoded by GMPS.
- sIEC_h2o + 4 sIEC_ppbng => 4 sIEC_nh4 + sIEC_hmbil in the cytosol. sIEC_HMBS, encoded by HMBS.
- sIEC_hmbil => sIEC_h2o + sIEC_uppg3 in the cytosol. sIEC_UPP3S, encoded by UROS.
- sIEC_h2o + sIEC_pyam5p => sIEC_pi + sIEC_pydam in the cytosol. sIEC_HYPOE, encoded by PDXP.
- sIEC_atp + sIEC_pydam => sIEC_h + sIEC_adp + sIEC_pyam5p in the cytosol. sIEC_PYDAMK, encoded by PDXK.
- sIEC_h2o + sIEC_malt => 2 sIEC_glc_D in the cytosol. sIEC_MALT, encoded by MGAM.
- sIEC_atp + sIEC_glc_D => sIEC_h + sIEC_adp + sIEC_g6p in the cytosol. sIEC_HEX1, encoded by GCK or HK2 or HK1 or GCK or HKDC1 or HK1 or GCK or HK1 or HK1 or HK3 or HK1.
- sIEC_g1p <=> sIEC_g6p in the cytosol. sIEC_PGMT, encoded by PGM1 or PGM2.
- sIEC_h2o + sIEC_atp + sIEC_met_L => sIEC_pi + sIEC_amet + sIEC_ppi in the cytosol. sIEC_METAT, encoded by MAT1A or (MAT2B and MAT2A) or (MAT2B and MAT2A).
- sIEC_h2o + sIEC_nad => sIEC_h + sIEC_adprib + sIEC_ncam in the cytosol. sIEC_NADN, encoded by CD38.
- sIEC_h2o + sIEC_atp + sIEC_gln_L + sIEC_dnad => sIEC_h + sIEC_glu_L + sIEC_nad + sIEC_amp + sIEC_ppi in the cytosol. sIEC_NADS2, encoded by NADSYN1.
- sIEC_h2o + 2 sIEC_nad + sIEC_udpg => 3 sIEC_h + 2 sIEC_nadh + sIEC_udpglcur in the cytosol. sIEC_UDPGD, encoded by UGDH.
- sIEC_udpglcur + sIEC_C02528 => sIEC_udp + sIEC_cdca3g in the cytosol. sIEC_CDCA3GSc, encoded by UGT2B7 or UGT2A1 or UGT2A3.
- sIEC_udpglcur + sIEC_dchac => sIEC_udp + sIEC_dca3g in the cytosol. sIEC_DCA3GSc, encoded by UGT2B7 or UGT2A1.
- sIEC_udpglcur + sIEC_dchac => sIEC_udp + sIEC_dca24g in the cytosol. sIEC_DCA24GSc, encoded by UGT2B7 or UGT2A1.
- sIEC_udpglcur + sIEC_C02528 => sIEC_udp + sIEC_cdca24g in the cytosol. sIEC_CDCA24GSc, encoded by UGT1A3 or UGT2A1 or UGT2A3.
- sIEC_udpglcur + sIEC_HC02191 => sIEC_udp + sIEC_lca24g in the cytosol. sIEC_LCA24GSc, encoded by UGT1A3 or UGT2B7 or UGT2A1 or UGT2A3.
- sIEC_udpglcur + sIEC_HC02191 => sIEC_udp + sIEC_lca3g in the cytosol. sIEC_LCA3GSc, encoded by UGT2B7 or UGT2A1 or UGT2A3.
- sIEC_udpglcur + sIEC_M02155 => sIEC_h + sIEC_udp + sIEC_hdca24g in the cytosol. sIEC_HDCA24GSc, encoded by UGT2A1.
- sIEC_udpglcur + sIEC_hyochol => sIEC_udp + sIEC_hca6g in the cytosol. sIEC_HCA6GSc, encoded by UGT2B4 or UGT2B7.
- sIEC_udpglcur + sIEC_hyochol => sIEC_udp + sIEC_hca24g in the cytosol. sIEC_HCA24GSc, encoded by UGT2B7 or UGT2A1 or UGT2A3.
- sIEC_cholate + sIEC_udpglcur => sIEC_udp + sIEC_ca24g in the cytosol. sIEC_CA24GSc, encoded by UGT2A1.
- sIEC_h2o + sIEC_nicrnt => sIEC_pi + sIEC_nicrns in the cytosol. sIEC_NT5C, encoded by NT5C2 or NT5C or NT5C1B or NT5C1B or NT5C1A or NT5C3A or NT5E.
- sIEC_h2o + sIEC_imp => sIEC_pi + sIEC_ins in the cytosol. sIEC_NTD11, encoded by NT5C2 or NT5C1B or NT5C1B or NT5C1A or NT5C3A or NT5E.
- sIEC_h2o + sIEC_dtmp => sIEC_pi + sIEC_thymd in the cytosol. sIEC_NTD5, encoded by NT5M.
- sIEC_atp + sIEC_thymd => sIEC_h + sIEC_adp + sIEC_dtmp in the cytosol. sIEC_TMDK1, encoded by TK2.
- sIEC_h2o + sIEC_pdx5p => sIEC_pi + sIEC_pydxn in the cytosol. sIEC_PDXPP, encoded by PDXP.
- sIEC_atp + sIEC_pydxn => sIEC_h + sIEC_adp + sIEC_pdx5p in the cytosol. sIEC_PYDXNK, encoded by PDXK.
- sIEC_h2o [cytosol] + 2 sIEC_na1 [luI] + sIEC_atp [cytosol] + sIEC_pnto_R [luI] => sIEC_h [cytosol] + 2 sIEC_na1 [cytosol] + sIEC_adp [cytosol] + sIEC_pi [cytosol] + sIEC_pnto_R [cytosol]. sIEC_PNTOt5[luI], encoded by SLC5A6.
- sIEC_atp + sIEC_pnto_R => sIEC_h + sIEC_adp + sIEC_4ppan in the cytosol. sIEC_PNTK, encoded by PANK3 or PANK2 or PANK1 or PANK1 or PANK2 or PANK1 or PANK2 or PANK2 or PANK4.
- sIEC_h2o + sIEC_pydx5p => sIEC_pi + sIEC_pydx in the cytosol. sIEC_PYDXPP, encoded by PDXP.
- sIEC_atp + sIEC_pydx => sIEC_h + sIEC_adp + sIEC_pydx5p in the cytosol. sIEC_PYDXK, encoded by PDXK.
- sIEC_h2o + sIEC_thmpp => sIEC_h + sIEC_pi + sIEC_thmmp in the cytosol. sIEC_TDP, no gene assigned.
- sIEC_h2o + sIEC_thmmp => sIEC_pi + sIEC_thm in the cytosol. sIEC_THMP, no gene assigned.
- sIEC_atp + sIEC_thm => sIEC_h + sIEC_amp + sIEC_thmpp in the cytosol. sIEC_TMDPK, encoded by TPK1.
- sIEC_h2o + sIEC_alaala <=> 2 sIEC_ala_L in the cytosol. sIEC_ALAALACNc, encoded by CNDP1 or CNDP2.
- sIEC_h2o + sIEC_dcholcoa => sIEC_h + sIEC_coa + sIEC_C02528 in the cytosol. sIEC_RE1835C, encoded by ACOT6 or ACOT1 or BAAT.
- sIEC_C02528 + sIEC_paps => sIEC_h + sIEC_pap + sIEC_dca3s in the cytosol. sIEC_HC02220c, encoded by SULT2A1.
- sIEC_h2o + sIEC_atp => sIEC_h + sIEC_adp + sIEC_pi in the cytosol. sIEC_DM_atp_c_, no gene assigned.
- sIEC_nadph + sIEC_o2 + sIEC_nwharg => sIEC_h + sIEC_h2o + sIEC_nadp + sIEC_citr_L + sIEC_no in the cytosol. sIEC_NOS2, encoded by NOS3 or NOS2P2 or NOS1 or NOS2 or NOS2 or NOS2P1.
- sIEC_atp + sIEC_asp_L + sIEC_citr_L => sIEC_h + sIEC_amp + sIEC_ppi + sIEC_argsuc in the cytosol. sIEC_ARGSS, encoded by ASS1 or ASS1.
- sIEC_nadph + sIEC_o2 + sIEC_tdchola => sIEC_h2o + sIEC_nadp + sIEC_thyochol in the cytosol. sIEC_TCDCA6AH, encoded by CYP3A4.
- sIEC_dmpp + sIEC_ipdp => sIEC_ppi + sIEC_grdp in the cytosol. sIEC_DMATT, encoded by FDPS.
- sIEC_ipdp + sIEC_grdp => sIEC_ppi + sIEC_frdp in the cytosol. sIEC_GRTT, encoded by FDPS.
- sIEC_ipdp <=> sIEC_dmpp in the cytosol. sIEC_IPDDI, encoded by IDI1 or IDI2.
- sIEC_r5p <=> sIEC_ru5p_D in the cytosol. sIEC_RPI, encoded by RPIA.
- 2 sIEC_ru5p_D <=> 2 sIEC_xu5p_D in the cytosol. sIEC_RPEc, encoded by RPE or RPE.
- sIEC_r5p + sIEC_xu5p_D <=> sIEC_g3p + sIEC_s7p in the cytosol. sIEC_TKT1, encoded by TKT or TKTL2 or TKTL1.
- sIEC_crn + sIEC_ppcoa => sIEC_coa + sIEC_pcrn in the cytosol. sIEC_C30CPT1, encoded by CPT1A or CPT1B or CPT1C.
- sIEC_atp + sIEC_mev_R => sIEC_h + sIEC_adp + sIEC_5pmev in the cytosol. sIEC_MEVK1c, encoded by MVK.
- sIEC_adn + sIEC_gtp => sIEC_h + sIEC_amp + sIEC_gdp in the cytosol. sIEC_ADNK3, no gene assigned.
- sIEC_adn + sIEC_dgtp => sIEC_h + sIEC_amp + sIEC_dgdp in the cytosol. sIEC_ADNK4, no gene assigned.
- sIEC_hcys_L + sIEC_ser_L => sIEC_h2o + sIEC_cyst_L in the cytosol. sIEC_CYSTS, encoded by SLC3A1 and SLC7A9.
- sIEC_oaa + sIEC_gtp => sIEC_gdp + sIEC_co2 + sIEC_pep in the cytosol. sIEC_PEPCK, encoded by PCK1.
- sIEC_atp + sIEC_glyald => sIEC_h + sIEC_adp + sIEC_g3p in the cytosol. sIEC_TRIOK, no gene assigned.
- sIEC_ser_L + sIEC_pe_hs <=> sIEC_etha + sIEC_ps_hs in the cytosol. sIEC_PSSA2_hs, encoded by PTDSS2.
- sIEC_atp + sIEC_etha => sIEC_h + sIEC_adp + sIEC_ethamp in the cytosol. sIEC_ETHAK, encoded by CHKA or ETNK1 or CHKA or ETNK2 or CHKB.
- sIEC_atp + sIEC_cytd => sIEC_h + sIEC_adp + sIEC_cmp in the cytosol. sIEC_CYTDK1, encoded by UCK2 or UCK1.